Pathway: Sulfur relay system - Yersinia pestis D182038
KEGG pathway ypx04122
Organism: Yersinia pestis D182038 (Prokaryotes > Bacteria > Enterobacteria > Yersinia)
Projected from a reference pathway through KEGG orthologs, so not all of it need apply to this organism.
Class: Genetic Information Processing > Folding, sorting and degradation

## Interactions and regulation (reference wiring, genes placed by orthology)
- Key: -> activation, -| inhibition, => induced expression, =| repressed expression, --- binding, -+- dissociation, ..> indirect effect, -/- lost interaction, ... state change.
- YPD8_2414 [iscS]/YPD8_1668 [iscS] -> YPD8_1085 [TST]
- YPD8_2414 [iscS]/YPD8_1668 [iscS] -> YPD8_3368 [tusA]
- YPD8_3368 [tusA] -> YPD8_0179 [tusD]
- YPD8_0179 [tusD] -> YPD8_0180 [tusC]; YPD8_1272 [tusE]
- YPD8_1272 [tusE] -> YPD8_2092 [mnmA] (binding/association)
- YPD8_2414 [iscS]/YPD8_1668 [iscS] -> YPD8_1620 [moeB]
- YPD8_2414 [iscS]/YPD8_1668 [iscS] -> YPD8_2772 [thiI]/YPD8_2773 [thiI]
- YPD8_2772 [thiI]/YPD8_2773 [thiI] --- thiF

## Genes
- YPD8_2414: aminotransferase [K04487; EC 2.8.1.7]
- YPD8_1668: putative aminotransferase [K04487; EC 2.8.1.7]
- YPD8_1085: putative sulfurtransferase [K01011; EC 2.8.1.1, 2.8.1.2]
- YPD8_3368: hypothetical protein [K04085; EC 2.8.1.-]
- YPD8_0180: hypothetical protein [K07236]
- YPD8_0179: hypothetical protein [K07235; EC 2.8.1.-]
- YPD8_1272: sulfite reductase [K11179; EC 2.8.1.-]
- YPD8_2092: tRNA (5-methylaminomethyl-2-thiouridylate)-methyltransferase [K00566; EC 2.8.1.13]
- YPD8_1116: molybdopterin (mpt) converting factor, subunit 2 [K03635; EC 2.8.1.12]
- moaA (YPD8_1118): molybdenum cofactor biosynthesis protein A [K03639; EC 4.1.99.22]
- YPD8_1620: molybdopterin biosynthesis protein [K21029; EC 2.7.7.80]
- moaC (YPD8_1117): molybdenum cofactor biosynthesis protein C [K03637; EC 4.6.1.17]
- mogA (YPD8_0404): molybdenum cofactor biosynthesis protein [K03831; EC 2.7.7.75]
- YPD8_2772: thiamine biosynthesis protein [K03151; EC 2.8.1.4]
- YPD8_2773: thiamine biosynthesis protein [K03151; EC 2.8.1.4]
- thiF (YPD8_3293): thiamine biosynthesis protein ThiF [K03148; EC 2.7.7.73]
